C_acetobutylicum (DriesClose/Validation-PaRMMoSaHN): cyanide degradation
Organism: an organism or community that the file does not name
3 reactions and 1 gene.

1. Cysteine hydrogen-sulfide-lyase (adding HCN) (rxn02041_c0), EC 4.4.1.9
   HCN + Cysteine <=> H+ + H2S + L-3-Cyanoalanine  (cytosol)
   Genes: BCPNCO_04920

2. L-cysteine hydrogen-sulfide-lyase (adding HCN) (rxn02516_c0), EC 4.4.1.9
   L-Cysteine + HCN => H+ + H2S + L-3-Cyanoalanine  (cytosol)
   Genes: BCPNCO_04920

3. Cysteine hydrogen-sulfide-lyase (adding HCN) (rxn15370_c0), EC 4.4.1.9
   HCN + D-Cysteine => H+ + H2S + L-3-Cyanoalanine  (cytosol)
   Genes: BCPNCO_04920